One subsystem of AGORA2 Salmonella enterica subsp enterica serovar Agona str 26 F 98, a genome-scale metabolic model of Salmonella enterica subsp enterica serovar Agona str 26 F 98, version 2.01: 35 reactions and 40 genes.

1. acyl-CoA dehydrogenase (Isobutiryl-CoA), EC 1.3.8.1
   2 isobutyryl-CoA(4-) + O2 → 2 2-Methylprop-2-enoyl-CoA + 2 Water  (cytosol)
   Genes: SA26_RS25710

2. (2S)-alpha-Leucine 2,3-aminomutase
   L-leucine ⇌ (3R)-beta-Leucine  (cytosol)
   Genes: SA26_RS14870

3. dihydroxy-acid dehydratase (2,3-dihydroxy-3-methylbutanoate), EC 4.2.1.9
   (R)-2,3-Dihydroxy-3-methylbutanoate → 3-methyl-2-oxobutanoate + Water  (cytosol)
   Genes: 1265681.3.2786.peg

4. 3-methyl-2-oxobutanoate synthase, EC 2.3.3.13, 4.1.3.12
   3-Carboxy-3-hydroxy-4-methylpentanoate + Coenzyme A + proton ⇌ 3-methyl-2-oxobutanoate + Acetyl-CoA + Water  (cytosol)
   Genes: 1265681.3.2935.peg

5. Valine Transaminase, EC 2.6.1.42, 2.6.1.6
   2-Oxoglutarate + L-valine ⇌ 3-methyl-2-oxobutanoate + L-glutamate  (cytosol)
   Genes: 1265681.3.2785_18.peg

6. Valine-pyruvate aminotransferase, reversible, EC 2.6.1.66
   Pyruvate + L-valine ⇌ 3-methyl-2-oxobutanoate + L-alanine  (cytosol)
   Genes: 1265681.3.2653.peg

7. Isoleucine Transaminase, EC 2.6.1.42
   2-Oxoglutarate + L-isoleucine ⇌ 3-methyl-2-oxopentanoate + L-glutamate  (cytosol)
   Genes: 1265681.3.2785_18.peg

8. 2-oxoisovalerate dehydrogenase (acylating; 3-methyl-2-oxopentanoate), EC 1.2.1.25
   3-methyl-2-oxopentanoate + Coenzyme A + Nicotinamide adenine dinucleotide → 2-methylbutanoyl-CoA(4-) + Carbon dioxide + Nicotinamide adenine dinucleotide - reduced  (cytosol)

9. (S)-2-methylbutanoyl-CoA:oxygen 2,3-oxidoreductase, EC 1.3.8.1
   2 2-methylbutanoyl-CoA(4-) + O2 → 2 2-methylcrotonoyl-CoA(4-) + 2 Water  (cytosol)
   Genes: SA26_RS25710

10. Leucine Transaminase, EC 2.6.1.42, 2.6.1.6, 2.6.1.67
   2-Oxoglutarate + L-leucine ⇌ 4-methyl-2-oxopentanoate + L-glutamate  (cytosol)
   Genes: 1265681.3.2785_18.peg

11. 2-oxoisovalerate dehydrogenase (acylating; 4-methyl-2-oxopentaoate), EC 1.2.1.25
   4-methyl-2-oxopentanoate + Coenzyme A + Nicotinamide adenine dinucleotide ⇌ Carbon dioxide + Isovaleryl-CoA + Nicotinamide adenine dinucleotide - reduced  (cytosol)

12. 3 hydroxyisobutyrate dehydrogenase, EC 1.1.1.31
   3-hydroxy-2-methylpropanoate + Nicotinamide adenine dinucleotide → 2-methyl-3-oxopropanoate + proton + Nicotinamide adenine dinucleotide - reduced  (cytosol)
   Genes: SA26_RS06795 or SA26_RS28675 or SA26_RS20255

13. methylmalonate-semialdehyde dehydrogenase, EC 1.2.1.27
   2-methyl-3-oxopropanoate + Coenzyme A + Nicotinamide adenine dinucleotide → Carbon dioxide + Nicotinamide adenine dinucleotide - reduced + Propanoyl-CoA  (cytosol)
   Genes: SA26_RS15515

14. (2R,3S)-3-methylmalate:NAD+ oxidoreductase
   D-erythro-3-Methylmalate + Nicotinamide adenine dinucleotide → 2-Oxobutanoate + Carbon dioxide + Nicotinamide adenine dinucleotide - reduced  (cytosol)
   Genes: 1265681.3.2934.peg

15. (S)-2-Aceto-2-hydroxybutanoate pyruvate-lyase (carboxylating), EC 2.2.1.6
   2-Oxobutanoate + Hydroxy ethyl Thiamin diphosphate ⇌ (S)-2-Aceto-2-hydroxybutanoate + Thiamine diphosphate  (cytosol)
   Genes: 1265681.3.2783_6.peg or 1265681.3.2784_7.peg or 1265681.3.2937_6.peg or 1265681.3.2938_7.peg or 1265681.3.3235_7.peg or 1265681.3.3236_6.peg

16. (S)-2-Aceto-2-hydroxybutanoate isomerase, EC 1.1.1.86, 5.4.99.3
   (S)-2-Aceto-2-hydroxybutanoate ⇌ (R)-3-Hydroxy-3-methyl-2-oxopentanoate  (cytosol)
   Genes: (SA26_RS19925 or WP_000024941.1) or (WP_000024941.1 or SA26_RS19925)

17. (R)-2,3-Dihydroxy-3-methylpentanoate:NADP+ oxidoreductase, EC 1.1.1.86
   (R)-2,3-Dihydroxy-3-methylpentanoate + Nicotinamide adenine dinucleotide phosphate ⇌ (R)-3-Hydroxy-3-methyl-2-oxopentanoate + proton + Nicotinamide adenine dinucleotide phosphate - reduced  (cytosol)
   Genes: (WP_000024941.1 or SA26_RS19925) or (SA26_RS19925 or WP_000024941.1)

18. ketol-acid reductoisomerase (2-Acetolactate), EC 1.1.1.86
   (S)-2-Aceto-2-hydroxybutanoate + proton + Nicotinamide adenine dinucleotide phosphate - reduced ⇌ (R)-2,3-Dihydroxy-3-methylpentanoate + Nicotinamide adenine dinucleotide phosphate  (cytosol)
   Genes: 1265681.3.2791.peg

19. Dihydroxy-acid dehydratase (2,3-dihydroxy-3-methylpentanoate), EC 4.2.1.9
   (R)-2,3-Dihydroxy-3-methylpentanoate → 3-methyl-2-oxopentanoate + Water  (cytosol)
   Genes: 1265681.3.2786.peg

20. pyruvatethiamin diphosphate acetaldehydetransferase, EC 2.2.1.6
   proton + Pyruvate + Thiamine diphosphate → Carbon dioxide + Hydroxy ethyl Thiamin diphosphate  (cytosol)
   Genes: SA26_RS23925 or ((SA26_RS20570 or SA26_RS21930 or SA26_RS19885) and (SA26_RS21925 or WP_001563086.1 or SA26_RS19890 or SA26_RS20575)) or SA26_RS20760 or WP_000168438.1 or SA26_RS23925

21. 2-Acetolactate pyruvate-lyase (carboxylating), EC 2.2.1.6
   (S)-2-Acetolactate + Thiamine diphosphate ⇌ Hydroxy ethyl Thiamin diphosphate + Pyruvate  (cytosol)
   Genes: 1265681.3.2783_6.peg or 1265681.3.2784_7.peg or 1265681.3.2937_6.peg or 1265681.3.2938_7.peg or 1265681.3.3235_7.peg or 1265681.3.3236_6.peg

22. acetolactate synthase, EC 2.2.1.6
   proton + 2 Pyruvate → (S)-2-Acetolactate + Carbon dioxide  (cytosol)
   Genes: WP_000168438.1

23. (S)-2-Acetolactate isomerase, EC 5.4.99.3, 1.1.1.86
   (S)-2-Acetolactate ⇌ 2-Oxo-3-hydroxyisovalerate  (cytosol)
   Genes: 1265681.3.2791.peg

24. ketol-acid reductoisomerase (2,3-dihydroxy-3-methylbutanoate), EC 1.1.1.86
   (R)-2,3-Dihydroxy-3-methylbutanoate + Nicotinamide adenine dinucleotide phosphate ⇌ 2-Oxo-3-hydroxyisovalerate + proton + Nicotinamide adenine dinucleotide phosphate - reduced  (cytosol)
   Genes: 1265681.3.2791.peg

25. ketol-acid reductoisomerase (2,3-dihydroxy-3-methylbutanoate), EC 1.1.1.86
   (R)-2,3-Dihydroxy-3-methylbutanoate + Nicotinamide adenine dinucleotide phosphate ⇌ (S)-2-Acetolactate + proton + Nicotinamide adenine dinucleotide phosphate - reduced  (cytosol)
   Genes: 1265681.3.2791.peg

26. Lipoamide synthase, EC 1.2.4.1
   S-Acetyldihydrolipoamide + Thiamine diphosphate → Hydroxy ethyl Thiamin diphosphate + lipoamide  (cytosol)
   Genes: SA26_RS20760

27. 3-isopropylmalate dehydrogenase (EC 1.1.1.85)
   3-Carboxy-2-hydroxy-4-methylpentanoate + Nicotinamide adenine dinucleotide ⇌ 3-Carboxy-4-methyl-2-oxopentanoate + proton + Nicotinamide adenine dinucleotide - reduced  (cytosol)
   Genes: 1265681.3.2934.peg

28. 2-Oxo-4-methyl-3-carboxypentanoate decarboxylation, EC 1.1.1.85
   3-Carboxy-4-methyl-2-oxopentanoate + proton → 4-methyl-2-oxopentanoate + Carbon dioxide  (cytosol)

29. 3-isopropylmalate dehydratase, EC 4.2.1.33
   3-Carboxy-2-hydroxy-4-methylpentanoate ⇌ 2-Isopropylmaleate + Water  (cytosol)
   Genes: 1265681.3.2932_16.peg or 1265681.3.2933_15.peg or 1265681.3.3257_15.peg or 1265681.3.3258_16.peg

30. 2-isopropylmalate hydratase, EC 4.2.1.33
   2-Isopropylmaleate + Water ⇌ 3-Carboxy-3-hydroxy-4-methylpentanoate  (cytosol)
   Genes: 1265681.3.2932_16.peg or 1265681.3.2933_15.peg or 1265681.3.3257_15.peg or 1265681.3.3258_16.peg

31. 2-Methylacetyl-CoA thiolase, EC 2.3.1.16
   2-methylacetoacetyl-CoA(4-) + Coenzyme A → Acetyl-CoA + Propanoyl-CoA  (cytosol)
   Genes: SA26_RS24005 or WP_001248128.1 or WP_000438781.1 or SA26_RS20250

32. (2R,3S)-2-methylmalyl-CoA hydro-lyase (2-methylfumaryl-CoA-forming)
   L-erythro-3-Methylmalyl-CoA ⇌ Water + proton + Mesaconyl-CoA  (cytosol)
   Genes: SA26_RS20255 or SA26_RS28675 or SA26_RS06795

33. methylmalonate-semialdehyde dehydrogenase (propanol), EC 1.2.1.27
   Coenzyme A + Nicotinamide adenine dinucleotide + Propanal → proton + Nicotinamide adenine dinucleotide - reduced + Propanoyl-CoA  (cytosol)
   Genes: SA26_RS17555

34. methylmalonate-semialdehyde dehydrogenase (malonic semialdehyde), EC 1.2.1.27
   Coenzyme A + 3-oxopropanoate + Nicotinamide adenine dinucleotide → Acetyl-CoA + Carbon dioxide + Nicotinamide adenine dinucleotide - reduced  (cytosol)
   Genes: SA26_RS15515

35. L-Valine carboxy-lyase
   proton + L-valine ⇌ Carbon dioxide + Isobutylamine  (cytosol)
   Genes: WP_000992186.1

Subsystem: Valine, leucine, and isoleucine metabolism